One subsystem of Lactobacillus rhamnosus Lc 705 (Tjmoutinho/Lactobacillus), a genome-scale metabolic model of Lacticaseibacillus rhamnosus Lc 705: 3 reactions and 3 genes.
The model file names no subsystems; reactions are grouped by the subsystem or pathway that their identifiers have in BiGG, VMH, KEGG or MetaCyc, so a group may be only a fragment of its pathway.

1. (R)-Acetoin racemase, EC 5.1.2.4
   ACTN ⇌ (S)-Acetoin  (cytosol)
   Genes: 568704_._3_._peg_._1518

2. rxn02527, EC 1.1.1.-
   NADH + H+ + Butanal ⇌ NAD + n-Butanol  (cytosol)
   Genes: 568704_._3_._peg_._1966

3. Acetoacetate:CoA ligase (AMP-forming), EC 6.2.1.16
   ATP + CoA + Acetoacetate → PPi + AMP + H+ + Acetoacetyl-CoA  (cytosol)
   Genes: 568704_._3_._peg_._2258

Genes: 568704_._3_._peg_._1518, 568704_._3_._peg_._1966, 568704_._3_._peg_._2258

Subsystem: Butanoate metabolism